Ubiquinone and other terpenoid-quinone biosynthesis in Firmicutes bacterium CAG:582
Subsystem of 1262997.0 (lanl/friendlyNets), a genome-scale metabolic model of Firmicutes bacterium CAG:582. It holds 9 reactions.
The model file names no subsystems; reactions are grouped by the subsystem or pathway that their identifiers have in BiGG, VMH, KEGG or MetaCyc, so a group may be only a fragment of its pathway.

1. all-trans-octaprenyl-diphosphate:4-hydroxybenzoate 3-octaprenyltransferase, EC 2.5.1.-, 2.5.1.39
   4-Hydroxybenzoate + Farnesylfarnesylgeraniol -> 3-Octaprenyl-4-hydroxybenzoate + PPi + H+  (cytosol)

2. Chorismate hydroxymutase, EC 5.4.4.2, 5.4.99.6
   Chorismate -> Isochorismate  (cytosol)

3. 2-succinyl-5-enolpyruvyl-6-hydroxy-3-cyclohexene-1-carboxylate synthase, EC 2.2.1.9
   Isochorismate + 2-Oxoglutarate + H+ -> CO2 + 2-Succinyl-5-enolpyruvyl-6-hydroxy-3-cyclohexene-1-carboxylate  (cytosol)

4. 2-succinyl-6-hydroxy-2,4-cyclohexadiene-1-carboxylate synthase, EC 4.2.99.20
   2-Succinyl-5-enolpyruvyl-6-hydroxy-3-cyclohexene-1-carboxylate -> SHCHC + Pyruvate  (cytosol)

5. (1R,6R)-6-hydroxy-2-succinylcyclohexa-2,4-diene-1-carboxylate hydrolyase (2-succinylbenzoate-forming), EC 4.2.1.113
   SHCHC -> H2O + Succinylbenzoate  (cytosol)

6. O-Succinylbenzoate:CoA ligase (AMP-forming), EC 6.2.1.26
   Succinylbenzoate + ATP + CoA -> PPi + AMP + H+ + Succinylbenzoyl-CoA  (cytosol)

7. rxn03396, EC 1.14.13.-
   2-Octaprenyl-6-methoxyphenol + NADPH + O2 -> H2O + NADP + H+ + 2-Octaprenyl-6-methoxy-1,4-benzoquinone  (cytosol)

8. rxn03397_c0, EC 2.1.1.201
   2-Octaprenyl-6-methoxy-1,4-benzoquinone + S-Adenosyl-L-methionine -> 2-Octaprenyl-3-methyl-6-methoxy-1,4-benzoquinone + S-Adenosyl-homocysteine + H+  (cytosol)

9. 2-Octaprenyl-3-methyl-6-methoxy-1,4-benzoquinone ,NADPH2:oxygen oxidoreductase, EC 1.14.13.-
   NADPH + O2 + H+ + 2-Octaprenyl-3-methyl-6-methoxy-1,4-benzoquinone -> 2-Octaprenyl-3-methyl-5-hydroxy-6-methoxy-1,4-benzoquinone + H2O + NADP  (cytosol)